# Biosynthesis of cofactors - Aliivibrio wodanis (part 1 of 2)
KEGG pathway awd01240
Organism: Aliivibrio wodanis (Prokaryotes > Bacteria > other Gammaproteobacteria > Aliivibrio)
Derived from the reference map by orthology, which does not show that the pathway is active here.
Class: Pathway map

Heme biosynthesis, plants and bacteria, glutamate => heme (module M00121, complete in this genome)
1. L-Glutamate => L-Glutamyl-tRNA(Glu). tRNA(Glu) + L-Glutamate + ATP <=> L-Glutamyl-tRNA(Glu) + Diphosphate + AMP (R05578, EC 6.1.1.17). Catalysed by glutamyl-tRNA synthetase: gltX (AWOD_I_2005).
2. L-Glutamyl-tRNA(Glu) => (S)-4-Amino-5-oxopentanoate. L-Glutamyl-tRNA(Glu) + NADPH + H+ <=> (S)-4-Amino-5-oxopentanoate + tRNA(Glu) + NADP+ (R04109, EC 1.2.1.70). Catalysed by glutamyl-tRNA reductase: hemA (AWOD_I_0737).
3. (S)-4-Amino-5-oxopentanoate => 5-Aminolevulinate. 5-Aminolevulinate <=> (S)-4-Amino-5-oxopentanoate (R02272, EC 5.4.3.8). Catalysed by glutamate-1-semialdehyde 2,1-aminomutase: hemL (AWOD_I_0460).
4. 5-Aminolevulinate => Porphobilinogen. 2 5-Aminolevulinate <=> Porphobilinogen + 2 H2O (R00036, EC 4.2.1.24). Catalysed by porphobilinogen synthase: hemB (AWOD_I_0056).
5. Porphobilinogen => Hydroxymethylbilane. 4 Porphobilinogen + H2O <=> Hydroxymethylbilane + 4 Ammonia (R00084, EC 2.5.1.61). Catalysed by hydroxymethylbilane synthase: hemC (AWOD_I_0068).
6. Hydroxymethylbilane => Uroporphyrinogen III. Hydroxymethylbilane <=> Uroporphyrinogen III + H2O (R03165, EC 4.2.1.75). Catalysed by uroporphyrinogen-III synthase: hemD (AWOD_I_0067).
7. Uroporphyrinogen III => Coproporphyrinogen III. Uroporphyrinogen III <=> Coproporphyrinogen III + 4 CO2 (R03197, EC 4.1.1.37). Catalysed by uroporphyrinogen decarboxylase: hemE (AWOD_I_2497).
8. Coproporphyrinogen III => Protoporphyrinogen IX. Coproporphyrinogen III + Oxygen <=> Protoporphyrinogen IX + 2 CO2 + 2 H2O (R03220, EC 1.3.3.3). Catalysed by coproporphyrinogen III oxidase: AWOD_II_0579. Alternatively: Coproporphyrinogen III + 2 S-Adenosyl-L-methionine <=> Protoporphyrinogen IX + 2 CO2 + 2 L-Methionine + 2 5'-Deoxyadenosine (R06895, EC 1.3.98.3). Catalysed by oxygen-independent coproporphyrinogen III oxidase: hemN (AWOD_I_0081).
9. Protoporphyrinogen IX => Protoporphyrin. Protoporphyrinogen IX + 3 Quinone <=> Protoporphyrin + 3 Hydroquinone (R09489, EC 1.3.5.3). Catalysed by menaquinone-dependent protoporphyrinogen oxidase: hemG (AWOD_I_0028).
10. Protoporphyrin => Heme. Protoporphyrin + Fe2+ <=> Heme + 2 H+ (R00310, EC 4.98.1.1). Catalysed by protoporphyrin/coproporphyrin ferrochelatase: hemH (AWOD_I_0761).

Menaquinone biosynthesis, chorismate (+ polyprenyl-PP) => menaquinol (module M00116, complete in this genome)
1. Chorismate <=> Isochorismate (R01717, EC 5.4.4.2). Catalysed by menaquinone-specific isochorismate synthase: menF (AWOD_I_1791).
2. Isochorismate => 2-Succinyl-5-enolpyruvyl-6-hydroxy-3-cyclohexene-1-carboxylate. Isochorismate + 2-Oxoglutarate <=> 2-Succinyl-5-enolpyruvyl-6-hydroxy-3-cyclohexene-1-carboxylate + CO2 (R08165, EC 2.2.1.9). Catalysed by 2-succinyl-5-enolpyruvyl-6-hydroxy-3-cyclohexene-1-carboxylate synthase: menD (AWOD_I_1790).
3. 2-Succinyl-5-enolpyruvyl-6-hydroxy-3-cyclohexene-1-carboxylate => (1R,6R)-6-Hydroxy-2-succinylcyclohexa-2,4-diene-1-carboxylate. 2-Succinyl-5-enolpyruvyl-6-hydroxy-3-cyclohexene-1-carboxylate <=> (1R,6R)-6-Hydroxy-2-succinylcyclohexa-2,4-diene-1-carboxylate + Pyruvate (R08166, EC 4.2.99.20). Catalysed by 2-succinyl-6-hydroxy-2,4-cyclohexadiene-1-carboxylate synthase: AWOD_I_1789.
4. (1R,6R)-6-Hydroxy-2-succinylcyclohexa-2,4-diene-1-carboxylate => 2-Succinylbenzoate. 2-Succinylbenzoate + H2O <=> (1R,6R)-6-Hydroxy-2-succinylcyclohexa-2,4-diene-1-carboxylate (R04031, EC 4.2.1.113). Catalysed by o-succinylbenzoate synthase: menC (AWOD_I_1787).
5. 2-Succinylbenzoate => 2-Succinylbenzoyl-CoA. ATP + 2-Succinylbenzoate + CoA <=> AMP + Diphosphate + 2-Succinylbenzoyl-CoA (R04030, EC 6.2.1.26). Catalysed by o-succinylbenzoate---CoA ligase: menE (AWOD_I_1786).
6. 2-Succinylbenzoyl-CoA => 1,4-Dihydroxy-2-naphthoyl-CoA. 2-Succinylbenzoyl-CoA <=> 1,4-Dihydroxy-2-naphthoyl-CoA + H2O (R07263, EC 4.1.3.36). Catalysed by naphthoate synthase: menB (AWOD_I_1788).
7. 1,4-Dihydroxy-2-naphthoyl-CoA => 1,4-Dihydroxy-2-naphthoate. 1,4-Dihydroxy-2-naphthoyl-CoA + H2O <=> 1,4-Dihydroxy-2-naphthoate + CoA (R07262, EC 3.1.2.28). Catalysed by 1,4-dihydroxy-2-naphthoyl-CoA hydrolase: AWOD_II_0495.
8. 1,4-Dihydroxy-2-naphthoate + all-trans-Polyprenyl diphosphate => Demethylmenaquinol. all-trans-Polyprenyl diphosphate + 1,4-Dihydroxy-2-naphthoate <=> Demethylmenaquinol + Diphosphate + CO2 (R10757, EC 2.5.1.74). Catalysed by 1,4-dihydroxy-2-naphthoate polyprenyltransferase: menA (AWOD_I_2462).
9. Demethylmenaquinol => Menaquinol. Demethylmenaquinol + S-Adenosyl-L-methionine <=> Menaquinol + S-Adenosyl-L-homocysteine (R09736, EC 2.1.1.163). Catalysed by demethylmenaquinone methyltransferase / 2-methoxy-6-polyprenyl-1,4-benzoquinol methylase: ubiE (AWOD_I_0045).

Ubiquinone biosynthesis, prokaryotes, chorismate (+ polyprenyl-PP) => ubiquinol (module M00117, complete in this genome)
1. Chorismate <=> 4-Hydroxybenzoate. 4-Hydroxybenzoate + Pyruvate <=> Chorismate (R01302, EC 4.1.3.40). Catalysed by chorismate lyase: ubiC (AWOD_I_2529).
2. 4-Hydroxybenzoate + all-trans-Polyprenyl diphosphate => 4-Hydroxy-3-polyprenylbenzoate. all-trans-Polyprenyl diphosphate + 4-Hydroxybenzoate <=> 4-Hydroxy-3-polyprenylbenzoate + Diphosphate (R05000, EC 2.5.1.39). Catalysed by 4-hydroxybenzoate polyprenyltransferase: ubiA (AWOD_I_2528).
3. 4-Hydroxy-3-polyprenylbenzoate => 2-Polyprenylphenol. 2-Polyprenylphenol + CO2 <=> 4-Hydroxy-3-polyprenylbenzoate (R04985, EC 4.1.1.98). Catalysed by 4-hydroxy-3-polyprenylbenzoate decarboxylase: ubiD (AWOD_I_0062); flavin prenyltransferase: AWOD_I_2412.
4. 2-Polyprenylphenol => 2-Polyprenyl-6-hydroxyphenol. 2-Polyprenylphenol + NADPH + H+ + Oxygen <=> 2-Polyprenyl-6-hydroxyphenol + NADP+ + H2O (R08768, EC 1.14.13.240). Catalysed by 2-polyprenylphenol 6-hydroxylase: AWOD_I_2181.
5. 2-Polyprenyl-6-hydroxyphenol => 2-Polyprenyl-6-methoxyphenol. 2-Polyprenyl-6-hydroxyphenol + S-Adenosyl-L-methionine <=> 2-Polyprenyl-6-methoxyphenol + S-Adenosyl-L-homocysteine (R08769, EC 2.1.1.222). Catalysed by 2-polyprenyl-6-hydroxyphenyl methylase / 3-demethylubiquinone-9 3-methyltransferase: ubiG (AWOD_I_1516).
6. 2-Polyprenyl-6-methoxyphenol => 2-Methoxy-6-all-trans-polyprenyl-1,4-benzoquinol. 2-Polyprenyl-6-methoxyphenol + Oxygen <=> 2-Methoxy-6-all-trans-polyprenyl-1,4-benzoquinol + H2O (R12658, EC 1.14.13.-). Catalysed by 2-octaprenyl-6-methoxyphenol hydroxylase: ubiH (AWOD_I_2182).
7. 2-Methoxy-6-all-trans-polyprenyl-1,4-benzoquinol => 5-Methoxy-2-methyl-3-(all-trans-polyprenyl)benzene-1,4-diol. S-Adenosyl-L-methionine + 2-Methoxy-6-all-trans-polyprenyl-1,4-benzoquinol <=> S-Adenosyl-L-homocysteine + 5-Methoxy-2-methyl-3-(all-trans-polyprenyl)benzene-1,4-diol (R09737, EC 2.1.1.201). Catalysed by demethylmenaquinone methyltransferase / 2-methoxy-6-polyprenyl-1,4-benzoquinol methylase: ubiE.
8. 5-Methoxy-2-methyl-3-(all-trans-polyprenyl)benzene-1,4-diol => 3-Demethylubiquinol. 5-Methoxy-2-methyl-3-(all-trans-polyprenyl)benzene-1,4-diol + Reduced acceptor + Oxygen <=> 3-Demethylubiquinol + Acceptor + H2O (R12067, EC 1.14.99.60). Catalysed by 3-demethoxyubiquinol 3-hydroxylase: ubiF (AWOD_I_0731).
9. 3-Demethylubiquinol => Ubiquinol. S-Adenosyl-L-methionine + 3-Demethylubiquinol <=> S-Adenosyl-L-homocysteine + Ubiquinol (R12657, EC 2.1.1.64). Catalysed by 2-polyprenyl-6-hydroxyphenyl methylase / 3-demethylubiquinone-9 3-methyltransferase: ubiG.

Thiamine biosynthesis, prokaryotes, AIR (+ DXP/tyrosine) => TMP/TPP (module M00127, complete in this genome)
1. Sulfur-carrier protein => Adenylyl-[sulfur-carrier protein]. Sulfur-carrier protein + ATP <=> Adenylyl-[sulfur-carrier protein] + Diphosphate (R07459, EC 2.7.7.73). Catalysed by sulfur carrier protein ThiS adenylyltransferase: thiF (AWOD_I_0034).
2. Adenylyl-[sulfur-carrier protein] => Thiocarboxy-[sulfur-carrier protein]. [Enzyme]-S-sulfanylcysteine + Adenylyl-[sulfur-carrier protein] + Reduced acceptor <=> AMP + Thiocarboxy-[sulfur-carrier protein] + [Enzyme]-cysteine + Acceptor (R07461, EC 2.8.1.4). Catalysed by tRNA uracil 4-sulfurtransferase: thiI (AWOD_I_0685).
3. New starting compound: L-Tyrosine => Iminoglycine. L-Tyrosine + S-Adenosyl-L-methionine + Reduced acceptor <=> Iminoglycine + 4-Cresol + 5'-Deoxyadenosine + L-Methionine + Acceptor (R10246, EC 4.1.99.19). Catalysed by 2-iminoacetate synthase: thiH (AWOD_I_0037).
4. 1-Deoxy-D-xylulose 5-phosphate + Iminoglycine + Thiocarboxy-[sulfur-carrier protein] => 2-[(2R,5Z)-2-Carboxy-4-methylthiazol-5(2H)-ylidene]ethyl phosphate. 1-Deoxy-D-xylulose 5-phosphate + Iminoglycine + Thiocarboxy-[sulfur-carrier protein] <=> 2-[(2R,5Z)-2-Carboxy-4-methylthiazol-5(2H)-ylidene]ethyl phosphate + Sulfur-carrier protein + 2 H2O (R10247, EC 2.8.1.10). Catalysed by thiazole synthase: thiG (AWOD_I_0036).
5. 2-[(2R,5Z)-2-Carboxy-4-methylthiazol-5(2H)-ylidene]ethyl phosphate => 2-(2-Carboxy-4-methylthiazol-5-yl)ethyl phosphate. Reaction R09977. No gene is listed for this step.
6. New starting compound: Aminoimidazole ribotide => 4-Amino-2-methyl-5-(phosphooxymethyl)pyrimidine. Aminoimidazole ribotide + S-Adenosyl-L-methionine <=> 4-Amino-2-methyl-5-(phosphooxymethyl)pyrimidine + 5'-Deoxyadenosine + L-Methionine + Formate + CO (R03472, EC 4.1.99.17). Catalysed by phosphomethylpyrimidine synthase: thiC (AWOD_I_0032).
7. 4-Amino-2-methyl-5-(phosphooxymethyl)pyrimidine => 4-Amino-5-hydroxymethyl-2-methylpyrimidine diphosphate. ATP + 4-Amino-2-methyl-5-(phosphooxymethyl)pyrimidine <=> ADP + 4-Amino-5-hydroxymethyl-2-methylpyrimidine diphosphate (R04509, EC 2.7.4.7). Catalysed by hydroxymethylpyrimidine/phosphomethylpyrimidine kinase: thiD (AWOD_II_0328).
8. 4-Amino-5-hydroxymethyl-2-methylpyrimidine diphosphate + 2-(2-Carboxy-4-methylthiazol-5-yl)ethyl phosphate => Thiamin monophosphate. 4-Amino-5-hydroxymethyl-2-methylpyrimidine diphosphate + 2-(2-Carboxy-4-methylthiazol-5-yl)ethyl phosphate <=> Thiamin monophosphate + Diphosphate + CO2 (R10712, EC 2.5.1.3). Catalysed by thiamine-phosphate pyrophosphorylase: thiE (AWOD_I_0033).
9. Thiamin monophosphate => Thiamin diphosphate. ATP + Thiamin monophosphate <=> ADP + Thiamin diphosphate (R00617, EC 2.7.4.16). Catalysed by thiamine-monophosphate kinase: thiL (AWOD_I_0674).

Tetrahydrofolate biosynthesis, GTP => THF (module M00126, complete in this genome)
1. GTP => Formamidopyrimidine nucleoside triphosphate. GTP + H2O <=> Formamidopyrimidine nucleoside triphosphate (R00428, EC 3.5.4.16). Catalysed by GTP cyclohydrolase IA: folE (AWOD_I_1712).
2. Formamidopyrimidine nucleoside triphosphate => 2,5-Diaminopyrimidine nucleoside triphosphate. Formamidopyrimidine nucleoside triphosphate + H2O <=> 2,5-Diaminopyrimidine nucleoside triphosphate + Formate (R05046, EC 3.5.4.16). Catalysed by GTP cyclohydrolase IA: folE.
3. 2,5-Diaminopyrimidine nucleoside triphosphate <=> 2,5-Diamino-6-(5'-triphosphoryl-3',4'-trihydroxy-2'-oxopentyl)-amino-4-oxopyrimidine (R05048, EC 3.5.4.16). Catalysed by GTP cyclohydrolase IA: folE.
4. 2,5-Diamino-6-(5'-triphosphoryl-3',4'-trihydroxy-2'-oxopentyl)-amino-4-oxopyrimidine => 7,8-Dihydroneopterin 3'-triphosphate. 7,8-Dihydroneopterin 3'-triphosphate + H2O <=> 2,5-Diamino-6-(5'-triphosphoryl-3',4'-trihydroxy-2'-oxopentyl)-amino-4-oxopyrimidine (R04639, EC 3.5.4.16). Catalysed by GTP cyclohydrolase IA: folE.
5. 7,8-Dihydroneopterin 3'-triphosphate => Dihydroneopterin phosphate. 7,8-Dihydroneopterin 3'-triphosphate + H2O <=> Dihydroneopterin phosphate + Diphosphate (R04638, EC 3.6.1.67). Catalysed by dihydroneopterin triphosphate diphosphatase: AWOD_I_1299.
6. Dihydroneopterin phosphate => 7,8-Dihydroneopterin. Reaction R04621. No gene is listed for this step.
7. 7,8-Dihydroneopterin => 6-(Hydroxymethyl)-7,8-dihydropterin. 7,8-Dihydroneopterin <=> Glycolaldehyde + 6-(Hydroxymethyl)-7,8-dihydropterin (R03504, EC 4.1.2.25). Catalysed by 7,8-dihydroneopterin aldolase/epimerase/oxygenase: folB (AWOD_I_0353).
8. 6-(Hydroxymethyl)-7,8-dihydropterin => 6-Hydroxymethyl-7,8-dihydropterin diphosphate. ATP + 6-(Hydroxymethyl)-7,8-dihydropterin <=> AMP + 6-Hydroxymethyl-7,8-dihydropterin diphosphate (R03503, EC 2.7.6.3). Catalysed by 2-amino-4-hydroxy-6-hydroxymethyldihydropteridine diphosphokinase: folK-1 (AWOD_I_0354), folK (AWOD_I_0428).
9. From the product of step 7: 6-(Hydroxymethyl)-7,8-dihydropterin => Dihydropteroate. 6-(Hydroxymethyl)-7,8-dihydropterin + 4-Aminobenzoate <=> Dihydropteroate + H2O (R03066, EC 2.5.1.15). Catalysed by dihydropteroate synthase: folP (AWOD_I_0474).
10. From the product of step 8: 6-Hydroxymethyl-7,8-dihydropterin diphosphate => Dihydropteroate. 6-Hydroxymethyl-7,8-dihydropterin diphosphate + 4-Aminobenzoate <=> Diphosphate + Dihydropteroate (R03067, EC 2.5.1.15). Catalysed by dihydropteroate synthase: folP.
11. Dihydropteroate => Dihydrofolate. ATP + Dihydropteroate + L-Glutamate <=> ADP + Orthophosphate + Dihydrofolate (R02237, EC 6.3.2.12, 6.3.2.17). Catalysed by dihydrofolate synthase / folylpolyglutamate synthase: folC (AWOD_I_1812).
12. Dihydrofolate <=> Tetrahydrofolate. Tetrahydrofolate + NAD+ <=> Dihydrofolate + NADH + H+ (R00936, EC 1.5.1.3). Catalysed by dihydrofolate reductase: AWOD_I_2395. Alternatively: Tetrahydrofolate + NADP+ <=> Dihydrofolate + NADPH + H+ (R00939, EC 1.5.1.3). Catalysed by dihydrofolate reductase: AWOD_I_2395.

Pyridoxal phosphate biosynthesis, erythrose-4P => pyridoxal-P (module M00124, complete in this genome)
1. D-Erythrose 4-phosphate <=> 4-Phospho-D-erythronate. D-Erythrose 4-phosphate + NAD+ + H2O <=> 4-Phospho-D-erythronate + NADH + H+ (R01825, EC 1.2.1.72). Catalysed by D-erythrose 4-phosphate dehydrogenase: epd (AWOD_I_2243).
2. 4-Phospho-D-erythronate <=> 2-Oxo-3-hydroxy-4-phosphobutanoate. 4-Phospho-D-erythronate + NAD+ <=> 2-Oxo-3-hydroxy-4-phosphobutanoate + NADH + H+ (R04210, EC 1.1.1.290). Catalysed by erythronate-4-phosphate dehydrogenase: pdxB (AWOD_I_1817).
3. 2-Oxo-3-hydroxy-4-phosphobutanoate <=> O-Phospho-4-hydroxy-L-threonine. O-Phospho-4-hydroxy-L-threonine + 2-Oxoglutarate <=> 2-Oxo-3-hydroxy-4-phosphobutanoate + L-Glutamate (R05085, EC 2.6.1.52). Catalysed by phosphoserine aminotransferase: serC (AWOD_I_0881).
4. O-Phospho-4-hydroxy-L-threonine => 2-Amino-3-oxo-4-phosphonooxybutyrate. O-Phospho-4-hydroxy-L-threonine + NAD+ <=> 2-Amino-3-oxo-4-phosphonooxybutyrate + NADH + H+ (R05681, EC 1.1.1.262). Catalysed by 4-hydroxythreonine-4-phosphate dehydrogenase: pdxA (AWOD_I_2392).
5. 2-Amino-3-oxo-4-phosphonooxybutyrate => 3-Amino-2-oxopropyl phosphate. 2-Amino-3-oxo-4-phosphonooxybutyrate <=> 3-Amino-2-oxopropyl phosphate + CO2 (R07406, EC 1.1.1.262). Catalysed by 4-hydroxythreonine-4-phosphate dehydrogenase: pdxA.
6. 3-Amino-2-oxopropyl phosphate => Pyridoxine phosphate. 3-Amino-2-oxopropyl phosphate + 1-Deoxy-D-xylulose 5-phosphate <=> Pyridoxine phosphate + Orthophosphate + 2 H2O (R05838, EC 2.6.99.2). Catalysed by pyridoxine 5-phosphate synthase: pdxJ (AWOD_I_2166).
7. Pyridoxine phosphate => Pyridoxal phosphate. Pyridoxine phosphate + Oxygen <=> Hydrogen peroxide + Pyridoxal phosphate (R00278, EC 1.4.3.5). Catalysed by pyridoxamine 5'-phosphate oxidase: pdxH (AWOD_II_1302).

De novo pyrimidine biosynthesis, glutamine (+ PRPP) => UMP (module M00051, complete in this genome)
1. L-Glutamine => Carbamoyl phosphate. 2 ATP + L-Glutamine + HCO3- + H2O <=> 2 ADP + Orthophosphate + L-Glutamate + Carbamoyl phosphate (R00575, EC 6.3.5.5). Catalysed by carbamoyl-phosphate synthase large subunit: carB (AWOD_I_2207); carbamoyl-phosphate synthase small subunit: carA (AWOD_I_2208).
2. Carbamoyl phosphate => N-Carbamoyl-L-aspartate. Carbamoyl phosphate + L-Aspartate <=> Orthophosphate + N-Carbamoyl-L-aspartate (R01397, EC 2.1.3.2). Catalysed by aspartate carbamoyltransferase catalytic subunit: pyrB (AWOD_I_2279); aspartate carbamoyltransferase regulatory subunit: pyrI (AWOD_I_2280).
3. N-Carbamoyl-L-aspartate => (S)-Dihydroorotate. (S)-Dihydroorotate + H2O <=> N-Carbamoyl-L-aspartate (R01993, EC 3.5.2.3). Catalysed by dihydroorotase: pyrC (AWOD_II_0432).
4. (S)-Dihydroorotate => Orotate. (S)-Dihydroorotate + Quinone <=> Orotate + Hydroquinone (R01868, EC 1.3.5.2). Catalysed by dihydroorotate dehydrogenase: pyrD (AWOD_I_1385).
5. Orotate + 5-Phospho-alpha-D-ribose 1-diphosphate => Orotidine 5'-phosphate. Orotidine 5'-phosphate + Diphosphate <=> Orotate + 5-Phospho-alpha-D-ribose 1-diphosphate (R01870, EC 2.4.2.10). Catalysed by orotate phosphoribosyltransferase: pyrE (AWOD_I_0110).
6. Orotidine 5'-phosphate => UMP. Orotidine 5'-phosphate <=> UMP + CO2 (R00965, EC 4.1.1.23). Catalysed by orotidine-5'-phosphate decarboxylase: pyrF (AWOD_I_1879).

Pyrimidine ribonucleotide biosynthesis, UMP => UDP/UTP,CDP/CTP (module M00052, complete in this genome)
1. UMP <=> UDP. ATP + UMP <=> ADP + UDP (R00158, EC 2.7.4.22). Catalysed by uridylate kinase: pyrH (AWOD_I_2078).
2. UDP <=> UTP. ATP + UDP <=> ADP + UTP (R00156, EC 2.7.4.6). Catalysed by nucleoside-diphosphate kinase: ndk (AWOD_I_0600).
3. UTP => CTP. ATP + UTP + Ammonia <=> ADP + Orthophosphate + CTP (R00571, EC 6.3.4.2). Catalysed by CTP synthase: pyrG (AWOD_I_2156). Alternatively: ATP + UTP + L-Glutamine + H2O <=> ADP + Orthophosphate + CTP + L-Glutamate (R00573, EC 6.3.4.2). Catalysed by CTP synthase: pyrG.
4. CTP <=> CDP. ATP + CDP <=> ADP + CTP (R00570, EC 2.7.4.6). Catalysed by nucleoside-diphosphate kinase: ndk.

NAD biosynthesis, aspartate => quinolinate => NAD (module M00115, complete in this genome)
1. L-Aspartate => Iminoaspartate. L-Aspartate + Oxygen <=> Iminoaspartate + Hydrogen peroxide (R00481, EC 1.4.3.16). Catalysed by L-aspartate oxidase: nadB (AWOD_I_2176).
2. Iminoaspartate => Quinolinate. Quinolinate + 2 H2O + Orthophosphate <=> Iminoaspartate + Glycerone phosphate (R04292, EC 2.5.1.72). Catalysed by quinolinate synthase: nadA (AWOD_I_0947).
3. Quinolinate => Nicotinate D-ribonucleotide. Nicotinate D-ribonucleotide + Diphosphate + CO2 <=> Quinolinate + 5-Phospho-alpha-D-ribose 1-diphosphate (R03348, EC 2.4.2.19). Catalysed by nicotinate-nucleotide pyrophosphorylase (carboxylating): nadC (AWOD_I_0413).
4. Nicotinate D-ribonucleotide => Deamino-NAD+. ATP + Nicotinate D-ribonucleotide <=> Diphosphate + Deamino-NAD+ (R03005, EC 2.7.7.18). Catalysed by nicotinate-nucleotide adenylyltransferase: AWOD_II_0614.
5. Deamino-NAD+ => NAD+. ATP + Deamino-NAD+ + Ammonia <=> AMP + Diphosphate + NAD+ (R00189, EC 6.3.1.5). Catalysed by NAD+ synthase: nadE (AWOD_II_0615).

Coenzyme A biosynthesis, pantothenate => CoA (module M00120, complete in this genome)
1. Pantothenate => D-4'-Phosphopantothenate. ATP + Pantothenate <=> ADP + D-4'-Phosphopantothenate (R03018, EC 2.7.1.33). Catalysed by type I pantothenate kinase: coaA (AWOD_I_2509).
2. D-4'-Phosphopantothenate => (R)-4'-Phosphopantothenoyl-L-cysteine. CTP + D-4'-Phosphopantothenate + L-Cysteine <=> CMP + Diphosphate + (R)-4'-Phosphopantothenoyl-L-cysteine (R04231, EC 6.3.2.5). Catalysed by phosphopantothenoylcysteine decarboxylase / phosphopantothenate---cysteine ligase: coaBC (AWOD_I_0122).
3. (R)-4'-Phosphopantothenoyl-L-cysteine => Pantetheine 4'-phosphate. (R)-4'-Phosphopantothenoyl-L-cysteine <=> Pantetheine 4'-phosphate + CO2 (R03269, EC 4.1.1.36). Catalysed by phosphopantothenoylcysteine decarboxylase / phosphopantothenate---cysteine ligase: coaBC.
4. Pantetheine 4'-phosphate => Dephospho-CoA. ATP + Pantetheine 4'-phosphate <=> Diphosphate + Dephospho-CoA (R03035, EC 2.7.7.3). Catalysed by pantetheine-phosphate adenylyltransferase: coaD (AWOD_I_0129).
5. Dephospho-CoA => CoA. ATP + Dephospho-CoA <=> ADP + CoA (R00130, EC 2.7.1.24). Catalysed by dephospho-CoA kinase: coaE (AWOD_I_0408).

Biotin biosynthesis, pimeloyl-ACP/CoA => biotin (module M00123, complete in this genome)
1. Pimeloyl-[acyl-carrier protein] => 8-Amino-7-oxononanoate. Pimeloyl-[acyl-carrier protein] + L-Alanine <=> 8-Amino-7-oxononanoate + Acyl-carrier protein + CO2 (R10124, EC 2.3.1.47). Catalysed by 8-amino-7-oxononanoate synthase: bioF (AWOD_II_0837).
2. New starting compound: Pimeloyl-CoA => 8-Amino-7-oxononanoate. Pimeloyl-CoA + L-Alanine <=> 8-Amino-7-oxononanoate + CoA + CO2 (R03210, EC 2.3.1.47). Catalysed by 8-amino-7-oxononanoate synthase: bioF.
3. 8-Amino-7-oxononanoate => 7,8-Diaminononanoate. S-Adenosyl-L-methionine + 8-Amino-7-oxononanoate <=> S-Adenosyl-4-methylthio-2-oxobutanoate + 7,8-Diaminononanoate (R03231, EC 2.6.1.62). Catalysed by adenosylmethionine---8-amino-7-oxononanoate aminotransferase: bioA (AWOD_II_0839).
